A KEGG organism pathway
Organism: Vulpes lagopus (Arctic fox) (Eukaryotes > Animals > Mammals > Carnivora) (part 13 of 15)
Projected from a reference pathway through KEGG orthologs, so not all of it need apply to this organism.

[Further reactions]
  Dolichyl phosphate D-mannose <=> GDP-mannose + Dolichyl phosphate. GDP-mannose + Dolichyl phosphate <=> GDP + Dolichyl phosphate D-mannose (R01009, EC 2.4.1.83). Catalysed by dolichol-phosphate mannosyltransferase: DPM1 (121478175); dolichol phosphate-mannose biosynthesis regulatory protein: DPM2, 121493525; dolichol-phosphate mannosyltransferase subunit 3: DPM3 (121495912), 121496211.
  D-Ribose <=> D-Ribose 5-phosphate. ATP + D-Ribose <=> ADP + D-Ribose 5-phosphate (R01051, EC 2.7.1.15). Catalysed by ribokinase: RBKS (121490896).
  ADP-ribose <=> D-Ribose 5-phosphate. ADP-ribose + H2O <=> AMP + D-Ribose 5-phosphate (R01054, EC 3.6.1.13, 3.6.1.53). Catalysed by manganese-dependent ADP-ribose/CDP-alcohol diphosphatase: ADPRM (121499597); ADP-ribose diphosphatase / 8-oxo-dGDP phosphatase / ADP-D-ribose pyrophosphorylase: NUDT5 (121496799); ADP-ribose diphosphatase: NUDT9 (121493722).
  Histamine <=> L-Histidine. L-Histidine <=> Histamine + CO2 (R01167, EC 4.1.1.22). Catalysed by histidine decarboxylase: HDC (121477960).
  P1,P4-Bis(5'-guanosyl) tetraphosphate <=> GTP. P1,P4-Bis(5'-guanosyl) tetraphosphate + H2O <=> GTP + GMP (R01232, EC 3.6.1.17). Catalysed by bis(5'-nucleosidyl)-tetraphosphatase: NUDT2.
  2-Oxosuccinamate <=> Oxaloacetate. 2-Oxosuccinamate + H2O <=> Oxaloacetate + Ammonia (R00348, EC 3.5.1.3). Catalysed by omega-amidase: NIT2.
  Acyl-[acyl-carrier protein] <=> trans-2,3-Dehydroacyl-[acyl-carrier protein]. Acyl-[acyl-carrier protein] + NADP+ <=> trans-2,3-Dehydroacyl-[acyl-carrier protein] + NADPH + H+ (R01404, EC 1.3.1.-). Catalysed by fatty acid synthase, animal type: FASN; mitochondrial enoyl-[acyl-carrier protein] reductase / trans-2-enoyl-CoA reductase: MECR.
  D-Xylose <=> D-Xylonolactone. D-Xylose + NADP+ <=> D-Xylonolactone + NADPH + H+ (R01430, EC 1.1.1.179). Catalysed by dihydrodiol dehydrogenase / D-xylose 1-dehydrogenase (NADP): DHDH (121475970).
  D-Xylose <=> Xylitol. Xylitol + NADP+ <=> D-Xylose + NADPH + H+ (R01431, EC 1.1.1.21). Catalysed by aldehyde reductase: AKR1B1.
  Cob(I)alamin <=> Cobamide coenzyme. ATP + Cob(I)alamin <=> Triphosphate + Cobamide coenzyme (R01492, EC 2.5.1.17). Catalysed by cob(I)alamin adenosyltransferase: MMAB.
  Deoxycytidine <=> dCMP. dCMP + H2O <=> Deoxycytidine + Orthophosphate (R01664, EC 3.1.3.5, 3.1.3.89). Catalysed by 5'-nucleotidase: NT5C, NT5C1A, NT5C2, NT5C1B, NT5M; 5'-deoxynucleotidase: HDDC2; 5'-nucleotidase: NT5E.
  Deoxycytidine <=> dCMP. ATP + Deoxycytidine <=> ADP + dCMP (R01666, EC 2.7.1.74). Catalysed by deoxycitidine/deoxyadenosine/deoxyguanosine kinase: DCK.
  Butanoic acid <=> Butanoyl-CoA. ATP + Butanoic acid + CoA <=> AMP + Diphosphate + Butanoyl-CoA (R01176, EC 6.2.1.2). Catalysed by medium-chain acyl-CoA synthetase: ACSM3 (121486563), 121486678, 121487415, ACSM5 (121487669).
  Pyridoxal <=> 4-Pyridoxate. Pyridoxal + Oxygen + H2O <=> 4-Pyridoxate + Hydrogen peroxide (R01709, EC 1.2.3.1). Catalysed by aldehyde oxidase: 121480502, 121480828.
  Pyridoxal <=> Pyridoxamine. Pyridoxamine + H2O + Oxygen <=> Pyridoxal + Ammonia + Hydrogen peroxide (R01710, EC 1.4.3.5). Catalysed by pyridoxamine 5'-phosphate oxidase: PNPO.
  Pyridoxal <=> Pyridoxine. Pyridoxine + Oxygen <=> Pyridoxal + Hydrogen peroxide (R01711, EC 1.4.3.5). Catalysed by pyridoxamine 5'-phosphate oxidase: PNPO.
  (R)-S-Lactoylglutathione <=> (R)-Lactate. (R)-S-Lactoylglutathione + H2O <=> Glutathione + (R)-Lactate (R01736, EC 3.1.2.6). Catalysed by hydroxyacylglutathione hydrolase: HAGH (121486523).
  D-Sorbitol <=> alpha-D-Glucose. D-Sorbitol + NADP+ <=> alpha-D-Glucose + NADPH + H+ (R01787, EC 1.1.1.21). Catalysed by aldehyde reductase: AKR1B1.
  Sedoheptulose <=> Sedoheptulose 7-phosphate. ATP + Sedoheptulose <=> ADP + Sedoheptulose 7-phosphate (R01844, EC 2.7.1.14). Catalysed by sedoheptulokinase: SHPK (121472835).
  D-Glucosamine <=> D-Glucosamine 6-phosphate. ATP + D-Glucosamine <=> ADP + D-Glucosamine 6-phosphate (R01961, EC 2.7.1.1). Catalysed by hexokinase: HKDC1, HK3, HK1, HK2.
  Histamine <=> Imidazole-4-acetaldehyde. Histamine + Oxygen + H2O <=> Imidazole-4-acetaldehyde + Ammonia + Hydrogen peroxide (R02150, EC 1.4.3.22). Catalysed by diamine oxidase: AOC1.
  Imidazole-4-acetaldehyde <=> Imidazole-4-acetate. Imidazole-4-acetaldehyde + NAD+ + H2O <=> Imidazole-4-acetate + NADH + H+ (R04065, EC 1.2.1.3). Catalysed by aldehyde dehydrogenase (NAD+): ALDH2, 121482369, ALDH16A1, ALDH1B1, ALDH3A2; aldehyde dehydrogenase family 9 member A1: ALDH9A1; aldehyde dehydrogenase family 7 member A1: ALDH7A1.
  Histamine <=> N-Methylhistamine. S-Adenosyl-L-methionine + Histamine <=> S-Adenosyl-L-homocysteine + N-Methylhistamine (R02155, EC 2.1.1.8). Catalysed by histamine N-methyltransferase: HNMT (121481974).
  N-Methylhistamine <=> Methylimidazole acetaldehyde. N-Methylhistamine + H2O + Oxygen <=> Methylimidazole acetaldehyde + Ammonia + Hydrogen peroxide (R04674, EC 1.4.3.22, 1.4.3.4). Catalysed by monoamine oxidase: MAOB, MAOA; diamine oxidase: AOC1.
  Methylimidazole acetaldehyde <=> Methylimidazoleacetic acid. Methylimidazole acetaldehyde + NAD+ + H2O <=> Methylimidazoleacetic acid + NADH + H+ (R04996, EC 1.2.1.5). Catalysed by aldehyde dehydrogenase (NAD(P)+): ALDH3B2, ALDH3B1, ALDH3A1.
  5alpha-Pregnane-3,20-dione <=> Progesterone. 5alpha-Pregnane-3,20-dione + NADP+ <=> Progesterone + NADPH + H+ (R02208, EC 1.3.1.22). Catalysed by 3-oxo-5-alpha-steroid 4-dehydrogenase 1: SRD5A1; 3-oxo-5-alpha-steroid 4-dehydrogenase 2: SRD5A2; 3-oxo-5-alpha-steroid 4-dehydrogenase 3 / polyprenol reductase: SRD5A3.
  Prostaglandin H2 <=> Prostaglandin G2. Prostaglandin H2 + Acceptor + H2O <=> Prostaglandin G2 + Reduced acceptor (R00073, EC 1.14.99.1). Catalysed by prostaglandin-endoperoxide synthase 1: PTGS1 (121474119); prostaglandin-endoperoxide synthase 2: PTGS2 (121497643).
  Prostaglandin G2 <=> Arachidonate. Arachidonate + 2 Oxygen <=> Prostaglandin G2 (R01590, EC 1.14.99.1). Catalysed by prostaglandin-endoperoxide synthase 1: PTGS1; prostaglandin-endoperoxide synthase 2: PTGS2.
  Arachidonate <=> Phosphatidylcholine. Phosphatidylcholine + H2O <=> 1-Acyl-sn-glycero-3-phosphocholine + Arachidonate (R01317, EC 3.1.1.4). Catalysed by secretory phospholipase A2: PLA2G3, PLA2G1B, PLA2G12B, 121488235, PLA2G12A, PLA2G2F, 121496530, PLA2G2C, 121496628, 121498109; phospholipase B1, membrane-associated: PLB1; cytosolic phospholipase A2: PLA2G4A, PLA2G4F, 121484241, PLA2G4D, PLA2G4E; calcium-independent phospholipase A2: PLA2G6; HRAS-like suppressor 3: 121471756, PLAAT3.
  Arachidonate <=> 12(S)-HPETE. Arachidonate + Oxygen <=> 12(S)-HPETE (R01596, EC 1.13.11.31). Catalysed by arachidonate 12-lipoxygenase: 121500195.
  12(S)-HPETE <=> Hepoxilin A3 (R07039, EC 5.4.4.7). Catalysed by hydroperoxy icosatetraenoate dehydratase/isomerase: ALOXE3 (121500136).
  12(S)-HPETE <=> Hepoxilin B3 (R07040, EC 5.4.4.7). Catalysed by hydroperoxy icosatetraenoate dehydratase/isomerase: ALOXE3.
  Arachidonate <=> 12(R)-HPETE. Arachidonate + Oxygen <=> 12(R)-HPETE (R07038, EC 1.13.11.-). Catalysed by arachidonate 12-lipoxygenase (R-type): ALOX12B (121500377).
  Arachidonate <=> 14,15-EET. Arachidonate + Oxygen + NADPH + H+ <=> 14,15-EET + NADP+ + H2O (R07048, EC 1.14.14.1). Catalysed by cytochrome P450 family 2 subfamily B: 121485519; cytochrome P450 family 2 subfamily C: 121484666, 121485285, 121485560; cytochrome P450 family 2 subfamily J: 121499260.
  14,15-EET <=> 14,15-DHET. 14,15-EET + H2O <=> 14,15-DHET (R07108, EC 3.3.2.10). Catalysed by soluble epoxide hydrolase / lipid-phosphate phosphatase: EPHX2.
  Arachidonate <=> 11,12-EET. Arachidonate + Oxygen + NADPH + H+ <=> 11,12-EET + NADP+ + H2O (R07050, EC 1.14.14.1). Catalysed by cytochrome P450 family 2 subfamily B: 121485519; cytochrome P450 family 2 subfamily C: 121484666, 121485285, 121485560; cytochrome P450 family 2 subfamily J: 121499260; long-chain fatty acid omega-monooxygenase: 121481291.
  11,12-EET <=> 11,12-DHET. 11,12-EET + H2O <=> 11,12-DHET (R07109, EC 3.3.2.10). Catalysed by soluble epoxide hydrolase / lipid-phosphate phosphatase: EPHX2.
  Arachidonate <=> 8,9-EET. Arachidonate + Oxygen + NADPH + H+ <=> 8,9-EET + NADP+ + H2O (R07051, EC 1.14.14.1). Catalysed by cytochrome P450 family 2 subfamily B: 121485519; cytochrome P450 family 2 subfamily C: 121484666, 121485285, 121485560; cytochrome P450 family 2 subfamily J: 121499260.
  8,9-EET <=> 8,9-DHET. 8,9-EET + H2O <=> 8,9-DHET (R07110, EC 3.3.2.10). Catalysed by soluble epoxide hydrolase / lipid-phosphate phosphatase: EPHX2.
  Arachidonate <=> 5,6-EET. Arachidonate + Oxygen + NADPH + H+ <=> 5,6-EET + NADP+ + H2O (R07052, EC 1.14.14.1). Catalysed by cytochrome P450 family 2 subfamily B: 121485519; cytochrome P450 family 2 subfamily C: 121484666, 121485285, 121485560; cytochrome P450 family 2 subfamily J: 121499260.
  5,6-EET <=> 5,6-DHET. 5,6-EET + H2O <=> 5,6-DHET (R07111, EC 3.3.2.10). Catalysed by soluble epoxide hydrolase / lipid-phosphate phosphatase: EPHX2.
  Arachidonate <=> 8(S)-HPETE. Arachidonate + Oxygen <=> 8(S)-HPETE (R07053, EC 1.13.11.-). Catalysed by arachidonate 15-lipoxygenase (second type) / 8-lipoxygenase (S-type): ALOX15B (121500300).
  Prostaglandin H2 <=> Prostaglandin I2 (R02267, EC 5.3.99.4). Catalysed by prostacyclin synthase: PTGIS (121478064).
  Prostaglandin D2 <=> Prostaglandin H2. Prostaglandin H2 <=> Prostaglandin D2 (R02266, EC 5.3.99.2). Catalysed by prostaglandin-H2 D-isomerase: PTGDS (121472603); prostaglandin-H2 D-isomerase / glutathione transferase: HPGDS.
  Thromboxane A2 <=> Prostaglandin H2. Prostaglandin H2 <=> Thromboxane A2 (R02268, EC 5.3.99.5). Catalysed by thromboxane-A synthase: TBXAS1 (121489949).
  Nicotinamide-beta-riboside <=> Nicotinamide. Nicotinamide-beta-riboside + Orthophosphate <=> Nicotinamide + alpha-D-Ribose 1-phosphate (R02294, EC 2.4.2.1). Catalysed by purine-nucleoside phosphorylase: PNP.
  Nicotinamide-beta-riboside <=> Nicotinamide D-ribonucleotide. Nicotinamide D-ribonucleotide + H2O <=> Nicotinamide-beta-riboside + Orthophosphate (R02323, EC 3.1.3.5). Catalysed by 5'-nucleotidase: NT5C, NT5C1A, NT5C2, NT5C1B, NT5M; 5'-nucleotidase: NT5E.
  Nicotinamide D-ribonucleotide <=> NAD+. NAD+ + H2O <=> AMP + Nicotinamide D-ribonucleotide (R00103, EC 3.6.1.22, 3.6.1.9). Catalysed by ectonucleotide pyrophosphatase/phosphodiesterase family member 1/3: ENPP1, 121491391; NAD+ diphosphatase: NUDT13, NUDT12.
  Nicotinamide D-ribonucleotide <=> NAD+. ATP + Nicotinamide D-ribonucleotide <=> Diphosphate + NAD+ (R00137, EC 2.7.7.1, 2.7.7.18). Catalysed by nicotinamide mononucleotide adenylyltransferase: NMNAT3, NMNAT2, NMNAT1.
  Nicotinamide D-ribonucleotide <=> Nicotinamide. Nicotinamide D-ribonucleotide + Diphosphate <=> Nicotinamide + 5-Phospho-alpha-D-ribose 1-diphosphate (R01271, EC 2.4.2.12). Catalysed by nicotinamide phosphoribosyltransferase: NAMPT (121472164).
  Nicotinamide-beta-riboside <=> Nicotinamide D-ribonucleotide. ATP + Nicotinamide-beta-riboside <=> ADP + Nicotinamide D-ribonucleotide (R02324, EC 2.7.1.22). Catalysed by nicotinamide/nicotinate riboside kinase: NMRK1.
  Bilirubin <=> Bilirubin beta-diglucuronide. 2 UDP-glucuronate + Bilirubin <=> 2 UDP + Bilirubin beta-diglucuronide (R02389, EC 2.4.1.17). Catalysed by glucuronosyltransferase: 121473053, 121473054, 121473055, UGT2A1, 121496936, 121496937, 121496938, 121496939, 121497065, 121497067.
  Bilirubin <=> Biliverdin. Bilirubin + NAD+ <=> Biliverdin + NADH + H+ (R02391, EC 1.3.1.24). Catalysed by biliverdin reductase: 121471481, 121478308; biliverdin reductase / flavin reductase: BLVRB (121485710).
  Bilirubin <=> Biliverdin. Bilirubin + NADP+ <=> Biliverdin + NADPH + H+ (R02393, EC 1.3.1.24). Catalysed by biliverdin reductase: 121471481, 121478308; biliverdin reductase / flavin reductase: BLVRB.
  Cysteamine <=> Hypotaurine. Cysteamine + Oxygen <=> Hypotaurine (R02467, EC 1.13.11.19). Catalysed by cysteamine dioxygenase: ADO (121487977).
  Deoxycytidine <=> Deoxyuridine. Deoxycytidine + H2O <=> Deoxyuridine + Ammonia (R02485, EC 3.5.4.5). Catalysed by cytidine deaminase: CDA.
  Deoxyuridine <=> dUMP. ATP + Deoxyuridine <=> ADP + dUMP (R02099, EC 2.7.1.21). Catalysed by thymidine kinase: TK1, TK2.
  Deoxyuridine <=> dUMP. dUMP + H2O <=> Deoxyuridine + Orthophosphate (R02102, EC 3.1.3.5, 3.1.3.89). Catalysed by 5'-nucleotidase: NT5C, NT5C1A, NT5C2, NT5C1B, NT5M; 5'-deoxynucleotidase: HDDC2; 5'-nucleotidase: NT5E.
  Deoxyuridine <=> Uracil. Deoxyuridine + Orthophosphate <=> Uracil + 2-Deoxy-D-ribose 1-phosphate (R02484, EC 2.4.2.3, 2.4.2.1). Catalysed by uridine phosphorylase: UPP1; purine-nucleoside phosphorylase: PNP.
  (R)-Lactaldehyde <=> Methylglyoxal. (R)-Lactaldehyde + NAD+ <=> Methylglyoxal + NADH + H+ (R02527, EC 1.1.1.79). Catalysed by glyoxylate/hydroxypyruvate reductase: GRHPR.
  (R)-S-Lactoylglutathione <=> Methylglyoxal. (R)-S-Lactoylglutathione <=> Glutathione + Methylglyoxal (R02530, EC 4.4.1.5). Catalysed by lactoylglutathione lyase: GLO1 (121498793).
  Prostaglandin F2alpha <=> Prostaglandin E2. Prostaglandin F2alpha + NADP+ <=> Prostaglandin E2 + NADPH + H+ (R02581, EC 1.1.1.184, 1.1.1.189). Catalysed by carbonyl reductase 1: 121479475, 121479477, 121479478; carbonyl reductase 2: 121472704; carbonyl reductase 3: CBR3 (121479241).
  Prostaglandin E2 <=> Prostaglandin H2. Prostaglandin H2 <=> Prostaglandin E2 (R02265, EC 5.3.99.3). Catalysed by microsomal prostaglandin-E synthase 2: PTGES2 (121473951); microsomal prostaglandin-E synthase 1: PTGES (121472643); cytosolic prostaglandin-E synthase: PTGES3 (121491800).
  N-Trimethyl-2-aminoethylphosphonate <=> CMP-N-trimethyl-2-aminoethylphosphonate. CTP + N-Trimethyl-2-aminoethylphosphonate <=> Diphosphate + CMP-N-trimethyl-2-aminoethylphosphonate (R02590, EC 2.7.7.15). Catalysed by choline-phosphate cytidylyltransferase: PCYT1B, PCYT1A.
  CMP-N-trimethyl-2-aminoethylphosphonate <=> Diacylglyceryl-N-trimethyl-2-aminoethylphosphonate. CMP-N-trimethyl-2-aminoethylphosphonate + 1,2-Diacyl-sn-glycerol <=> CMP + Diacylglyceryl-N-trimethyl-2-aminoethylphosphonate (R04922, EC 2.7.8.2). Catalysed by diacylglycerol cholinephosphotransferase: CHPT1; choline/ethanolamine phosphotransferase: CEPT1.
  beta-D-Fructose 2,6-bisphosphate <=> beta-D-Fructose 6-phosphate. beta-D-Fructose 2,6-bisphosphate + H2O <=> beta-D-Fructose 6-phosphate + Orthophosphate (R02731, EC 3.1.3.46). Catalysed by 6-phosphofructo-2-kinase / fructose-2,6-biphosphatase 3: PFKFB3 (121496694); fructose-2,6-bisphosphatase: TIGAR (121480318).
  beta-D-Fructose 6-phosphate <=> alpha-D-Glucose 6-phosphate. alpha-D-Glucose 6-phosphate <=> beta-D-Fructose 6-phosphate (R02740, EC 5.3.1.9). Catalysed by glucose-6-phosphate isomerase: GPI.
  2-Deoxy-D-ribose 1-phosphate <=> 2-Deoxy-D-ribose 5-phosphate (R02749, EC 5.4.2.7). Catalysed by phosphoglucomutase / phosphopentomutase: PGM2.
  2-Deoxy-D-ribose 5-phosphate <=> D-Glyceraldehyde 3-phosphate. 2-Deoxy-D-ribose 5-phosphate <=> D-Glyceraldehyde 3-phosphate + Acetaldehyde (R01066, EC 4.1.2.4). Catalysed by deoxyribose-phosphate aldolase: DERA (121479953).
  2-Deoxy-D-ribose 5-phosphate <=> Deoxyribose. 2-Deoxy-D-ribose 5-phosphate + ADP <=> Deoxyribose + ATP (R02750, EC 2.7.1.15). Catalysed by ribokinase: RBKS.
  3-Oxoacyl-[acyl-carrier protein] <=> (3R)-3-Hydroxyacyl-[acyl-carrier protein]. (3R)-3-Hydroxyacyl-[acyl-carrier protein] + NADP+ <=> 3-Oxoacyl-[acyl-carrier protein] + NADPH + H+ (R02767, EC 1.1.1.100, 1.1.1.-). Catalysed by 3-oxoacyl-[acyl-carrier protein] reductase: 121495276; carbonyl reductase 4 / 3-oxoacyl-[acyl-carrier protein] reductase beta subunit: CBR4.
  (3R)-3-Hydroxyacyl-[acyl-carrier protein] <=> trans-2,3-Dehydroacyl-[acyl-carrier protein]. (3R)-3-Hydroxyacyl-[acyl-carrier protein] <=> trans-2,3-Dehydroacyl-[acyl-carrier protein] + H2O (R10208, EC 4.2.1.59, 4.2.1.-). Catalysed by 3-hydroxyacyl-[acyl-carrier-protein] dehydratase: 121495272; 3-hydroxyacyl-thioester dehydratase, animal type: HTD2.
  P1,P4-Bis(5'-xanthosyl) tetraphosphate <=> XTP. P1,P4-Bis(5'-xanthosyl) tetraphosphate + H2O <=> XTP + Xanthosine 5'-phosphate (R02805, EC 3.6.1.17). Catalysed by bis(5'-nucleosidyl)-tetraphosphatase: NUDT2.
  XTP <=> Xanthosine 5'-phosphate. XTP + H2O <=> Xanthosine 5'-phosphate + Diphosphate (R02720, EC 3.6.1.66). Catalysed by XTP/dITP diphosphohydrolase: ITPA.
  21-Deoxycortisol <=> Cortisol. 21-Deoxycortisol + [Reduced NADPH---hemoprotein reductase] + Oxygen <=> Cortisol + [Oxidized NADPH---hemoprotein reductase] + H2O (R02838, EC 1.14.14.16). Catalysed by steroid 21-monooxygenase: 121500818.
  5-Hydroxyindoleacetaldehyde <=> Serotonin. Serotonin + H2O + Oxygen <=> 5-Hydroxyindoleacetaldehyde + Ammonia + Hydrogen peroxide (R02908, EC 1.4.3.4). Catalysed by monoamine oxidase: MAOB, MAOA.
  Pantetheine <=> Pantetheine 4'-phosphate. ATP + Pantetheine <=> ADP + Pantetheine 4'-phosphate (R02971, EC 2.7.1.33). Catalysed by type II pantothenate kinase: PANK2, 121482570, PANK1, PANK3.
  Pantetheine <=> Pantothenate. Pantetheine + H2O <=> Pantothenate + Cysteamine (R02973, EC 3.5.1.92). Catalysed by pantetheine hydrolase: VNN1 (121484510).
  Leukotriene B4 <=> Leukotriene A4. Leukotriene A4 + H2O <=> Leukotriene B4 (R03057, EC 3.3.2.6). Catalysed by leukotriene-A4 hydrolase: LTA4H (121481498).
  Leukotriene A4 <=> 5(S)-HPETE. 5(S)-HPETE <=> Leukotriene A4 + H2O (R03058, EC 1.13.11.34). Catalysed by arachidonate 5-lipoxygenase: ALOX5 (121483983).
  5(S)-HPETE <=> Arachidonate. Arachidonate + Oxygen <=> 5(S)-HPETE (R01595, EC 1.13.11.34). Catalysed by arachidonate 5-lipoxygenase: ALOX5.
  5(S)-HPETE <=> 5(S)-HETE. 2 Glutathione + 5(S)-HPETE <=> Glutathione disulfide + 5(S)-HETE + H2O (R07034, EC 1.11.1.12). Catalysed by phospholipid-hydroperoxide glutathione peroxidase: GPX4.
  Leukotriene C4 <=> Leukotriene A4. Leukotriene A4 + Glutathione <=> Leukotriene C4 (R03059, EC 4.4.1.20). Catalysed by leukotriene-C4 synthase: LTC4S (121495583).
  3-Mercaptolactate <=> Mercaptopyruvate. 3-Mercaptolactate + NAD+ <=> Mercaptopyruvate + NADH + H+ (R03104, EC 1.1.1.27). Catalysed by L-lactate dehydrogenase: 121475959, 121476320, 121476435, 121477018, 121477827, 121480194, LDHB, 121484836, 121493336, 121499082, 121500962.
  N-Formyl-L-aspartate <=> L-Aspartate. N-Formyl-L-aspartate + H2O <=> Formate + L-Aspartate (R00526, EC 3.5.1.15). Catalysed by aspartoacylase: ASPA.
  4-Trimethylammoniobutanal <=> 4-Trimethylammoniobutanoate. 4-Trimethylammoniobutanal + NAD+ + H2O <=> 4-Trimethylammoniobutanoate + NADH + H+ (R03283, EC 1.2.1.3, 1.2.1.47). Catalysed by aldehyde dehydrogenase (NAD+): ALDH2, 121482369, ALDH16A1, ALDH1B1, ALDH3A2; aldehyde dehydrogenase family 9 member A1: ALDH9A1; aldehyde dehydrogenase family 7 member A1: ALDH7A1.
  4-Trimethylammoniobutanoate <=> Carnitine. 4-Trimethylammoniobutanoate + 2-Oxoglutarate + Oxygen <=> Carnitine + Succinate + CO2 (R02397, EC 1.14.11.1). Catalysed by gamma-butyrobetaine dioxygenase: BBOX1 (121476468).
  D-myo-Inositol 1,3-bisphosphate <=> Inositol 1-phosphate. D-myo-Inositol 1,3-bisphosphate + H2O <=> Inositol 1-phosphate + Orthophosphate (R03330, EC 3.1.3.64). Catalysed by myotubularin: MTM1.
  Protein lysine <=> Procollagen 5-hydroxy-L-lysine. Protein lysine + 2-Oxoglutarate + Oxygen <=> Procollagen 5-hydroxy-L-lysine + Succinate + CO2 (R03376, EC 1.14.11.4). Catalysed by procollagen-lysine,2-oxoglutarate 5-dioxygenase 1: PLOD1 (121497392); procollagen-lysine,2-oxoglutarate 5-dioxygenase 2: PLOD2 (121478829); lysyl hydroxylase/galactosyltransferase/glucosyltransferase: PLOD3 (121487921).
  Procollagen 5-hydroxy-L-lysine <=> 5-(D-Galactosyloxy)-L-lysine-procollagen. UDP-alpha-D-galactose + Procollagen 5-hydroxy-L-lysine <=> UDP + 5-(D-Galactosyloxy)-L-lysine-procollagen (R03380, EC 2.4.1.50). Catalysed by collagen beta-1,O-galactosyltransferase: COLGALT2 (121491084), COLGALT1 (121495680); lysyl hydroxylase/galactosyltransferase/glucosyltransferase: PLOD3.
  L-Hydroxylysine <=> 5-Phosphooxy-L-lysine. GTP + L-Hydroxylysine <=> GDP + 5-Phosphooxy-L-lysine (R03378, EC 2.7.1.81). Catalysed by hydroxylysine kinase: HYKK (121483897).
  5-Phosphooxy-L-lysine <=> L-2-Aminoadipate 6-semialdehyde. 5-Phosphooxy-L-lysine + H2O <=> L-2-Aminoadipate 6-semialdehyde + Ammonia + Orthophosphate (R10270, EC 4.2.3.134). Catalysed by 5-phosphonooxy-L-lysine phospho-lyase: PHYKPL (121494744).
  1-(1-Alkenyl)-sn-glycero-3-phosphoethanolamine <=> sn-Glycero-3-phosphoethanolamine. 1-(1-Alkenyl)-sn-glycero-3-phosphoethanolamine + H2O <=> Aldehyde + sn-Glycero-3-phosphoethanolamine (R03415, EC 3.3.2.2). Catalysed by alkenylglycerophosphocholine hydrolase: TMEM86A (121475962), TMEM86B (121484888).
  N6,N6,N6-Trimethyl-L-lysine <=> (3S)-3-Hydroxy-N6,N6,N6-trimethyl-L-lysine. N6,N6,N6-Trimethyl-L-lysine + 2-Oxoglutarate + Oxygen <=> (3S)-3-Hydroxy-N6,N6,N6-trimethyl-L-lysine + Succinate + CO2 (R03451, EC 1.14.11.8). Catalysed by trimethyllysine dioxygenase: TMLHE (121482762).
  1D-myo-Inositol 3,4,5,6-tetrakisphosphate <=> 1D-myo-Inositol 1,3,4,5,6-pentakisphosphate. ATP + 1D-myo-Inositol 3,4,5,6-tetrakisphosphate <=> ADP + 1D-myo-Inositol 1,3,4,5,6-pentakisphosphate (R03479, EC 2.7.1.134). Catalysed by inositol-1,3,4-trisphosphate 5/6-kinase / inositol-tetrakisphosphate 1-kinase: ITPK1.
  Phylloquinone <=> Vitamin K1 epoxide. Phylloquinone + Oxidized dithiothreitol + H2O <=> Vitamin K1 epoxide + Dithiothreitol (R03511, EC 1.17.4.4). Catalysed by vitamin-K-epoxide reductase (warfarin-sensitive): VKORC1L1 (121486425), VKORC1 (121487294).
  Vitamin K1 epoxide <=> Phylloquinol. Gla protein + Vitamin K1 epoxide + H2O <=> Gla protein precursor + Phylloquinol + CO2 + Oxygen (R05144, EC 4.1.1.90). Catalysed by vitamin K-dependent gamma-carboxylase: GGCX (121491115).
  2-Hydroxyglutarate <=> 2-Oxoglutarate. 2-Hydroxyglutarate + FAD <=> 2-Oxoglutarate + FADH2 (R03534, EC 1.1.99.2). Catalysed by 2-hydroxyglutarate dehydrogenase: L2HGDH (121492464).
  Carbamate <=> Carbamoyl phosphate. ATP + Carbamate <=> ADP + Carbamoyl phosphate (R01395, EC 6.3.5.5). Catalysed by carbamoyl-phosphate synthase / aspartate carbamoyltransferase / dihydroorotase: CAD.
  L-Selenocysteine <=> L-Alanine + Hydrogen selenide. L-Selenocysteine + Reduced acceptor <=> Hydrogen selenide + L-Alanine + Acceptor (R03599, EC 4.4.1.16). Catalysed by selenocysteine lyase: SCLY (121497040).
  Hydrogen selenide <=> Selenophosphoric acid. ATP + Hydrogen selenide + H2O <=> AMP + Selenophosphoric acid + Orthophosphate (R03595, EC 2.7.9.3). Catalysed by selenide, water dikinase: 121484811, SEPHS2 (121487569), SEPHS1 (121497443).
  Selenophosphoric acid <=> L-Selenocysteinyl-tRNA(Sec). O-Phosphoseryl-tRNA(Sec) + Selenophosphoric acid + H2O <=> L-Selenocysteinyl-tRNA(Sec) + 2 Orthophosphate (R08224, EC 2.9.1.2). Catalysed by O-phospho-L-seryl-tRNASec:L-selenocysteinyl-tRNA synthase: SEPSECS (121489450).
  (9Z,11E)-(13S)-13-Hydroperoxyoctadeca-9,11-dienoic acid <=> Linoleate. Linoleate + Oxygen <=> (9Z,11E)-(13S)-13-Hydroperoxyoctadeca-9,11-dienoic acid (R03626, EC 1.13.11.33). Catalysed by arachidonate 15-lipoxygenase: 121500376.
  Linoleate <=> Phosphatidylcholine. Phosphatidylcholine + H2O <=> 1-Acyl-sn-glycero-3-phosphocholine + Linoleate (R07064, EC 3.1.1.4). Catalysed by secretory phospholipase A2: PLA2G3, PLA2G1B, PLA2G12B, 121488235, PLA2G12A, PLA2G2F, 121496530, PLA2G2C, 121496628, 121498109; phospholipase B1, membrane-associated: PLB1; cytosolic phospholipase A2: PLA2G4A, PLA2G4F, 121484241, PLA2G4D, PLA2G4E; calcium-independent phospholipase A2: PLA2G6; HRAS-like suppressor 3: 121471756, PLAAT3.
  Glutaminyl-tRNA <=> L-Glutamine. ATP + L-Glutamine + tRNA(Gln) <=> AMP + Diphosphate + Glutaminyl-tRNA (R03652, EC 6.1.1.18). Catalysed by glutaminyl-tRNA synthetase: QARS1 (121496298).
  L-Dopachrome <=> 5,6-Dihydroxyindole-2-carboxylate (R03673, EC 5.3.3.12). Catalysed by dopachrome tautomerase: DCT (121477106).
  5,6-Dihydroxyindole-2-carboxylate <=> 5,6-Indolequinone-2-carboxylic acid. 2 5,6-Dihydroxyindole-2-carboxylate + Oxygen <=> 2 5,6-Indolequinone-2-carboxylic acid + 2 H2O (R08965, EC 1.14.18.-). Catalysed by tyrosinase-related protein 1: TYRP1 (121494276).
  5,6-Dihydroxyindole <=> Indole-5,6-quinone. 2 5,6-Dihydroxyindole + Oxygen <=> 2 Indole-5,6-quinone + 2 H2O (R04884, EC 1.14.18.1). Catalysed by tyrosinase: TYR.
  2-Dehydro-3-deoxy-L-fuconate <=> L-Fuconate. L-Fuconate <=> 2-Dehydro-3-deoxy-L-fuconate + H2O (R03688, EC 4.2.1.68). Catalysed by L-fuconate dehydratase: ENOSF1 (121491490).
  Aminoacetone <=> Methylglyoxal. Aminoacetone + H2O + Oxygen <=> Methylglyoxal + Ammonia + Hydrogen peroxide (R02529, EC 1.4.3.21, 1.4.3.4). Catalysed by monoamine oxidase: MAOB, MAOA; primary-amine oxidase: 121472881.
  Linoleoyl-CoA <=> gamma-Linolenoyl-CoA. Linoleoyl-CoA + 2 Ferrocytochrome b5 + Oxygen + 2 H+ <=> gamma-Linolenoyl-CoA + 2 Ferricytochrome b5 + 2 H2O (R03814, EC 1.14.19.3). Catalysed by acyl-CoA 6-desaturase (Delta-6 desaturase): FADS2 (121472257).
  Phylloquinone <=> Phylloquinol. Phylloquinone + NADH + H+ <=> Phylloquinol + NAD+ (R03816, EC 1.6.5.2). Catalysed by NAD(P)H dehydrogenase (quinone): NQO1.
  Tryparedoxin <=> Tryparedoxin disulfide. 2'-Deoxyribonucleoside diphosphate + Tryparedoxin disulfide + H2O <=> Ribonucleoside diphosphate + Tryparedoxin (R08363, EC 1.17.4.1). Catalysed by ribonucleoside-diphosphate reductase subunit M1: RRM1; ribonucleoside-diphosphate reductase subunit M2: 121480811, 121489614, RRM2, RRM2B.
  Protein lysine <=> Protein N6-methyl-L-lysine. Protein lysine + S-Adenosyl-L-methionine <=> Protein N6-methyl-L-lysine + S-Adenosyl-L-homocysteine (R03875, EC 2.1.1.354, 2.1.1.355, 2.1.1.356, 2.1.1.357, 2.1.1.359, 2.1.1.360, 2.1.1.361, 2.1.1.364, 2.1.1.367, 2.1.1.370, 2.1.1.371, 2.1.1.60). Catalysed by [histone H3]-lysine9 N-methyltransferase (ecotropic virus integration site 1 protein): MECOM (121477369); [histone H3]-lysine4 N-trimethyltransferase ASH1L: ASH1L (121485278); [histone H3]-lysine4 N-trimethyltransferase MLL1: KMT2A (121499474); [histone H3]-lysine4 N-trimethyltransferase MLL2: KMT2D (121480058); [histone H3]-lysine4 N-trimethyltransferase MLL3: KMT2C (121489565); [histone H3]-lysine4 N-trimethyltransferase MLL5: KMT2E (121471496); [histone H3]-lysine9 N-trimethyltransferase SUV39H: SUV39H1 (121482956), SUV39H2 (121497217); [histone H3]-lysine9 N-trimethyltransferase EHMT: EHMT1 (121472597), EHMT2 (121500746); [histone H3]-lysine4 N-trimethyltransferase SETD1: SETD1B (121475438), SETD1A (121487211); [histone H3]-lysine36 N-trimethyltransferase: SETD2 (121494650); [histone H3]-lysine36 N-dimethyltransferase NSD2: NSD2 (121489149); [histone H3]-lysine4 N-dimethyltransferase / [histone H3]-lysine27 N-dimethyltransferase: NSD3 (121489603); [histone H3]-lysine4/36 N-trimethyltransferase SMYD: SMYD3 (121489219), SMYD1 (121491240), SMYD2 (121495816); [histone H3]-lysine79 N-trimethyltransferase: DOT1L (121495589); [histone H3]-lysine27 N-trimethyltransferase EZH2: EZH2 (121489952); [histone H3]-lysine4 N-methyltransferase: SETD7 (121493076); [histone H3]-lysine9 N-trimethyltransferase PRDM2: PRDM2 (121497868); [histone H3]-lysine36 N-dimethyltransferase SETMAR: 121496286; [histone H3]-lysine4 N-trimethyltransferase MLL4: KMT2B (121484255); [histone H3]-lysine36 N-dimethyltransferase NSD1: NSD1 (121487862); [histone H3]-lysine27 N-trimethyltransferase EZH1: EZH1 (121473241); calmodulin-lysine N-methyltransferase: CAMKMT (121490745); [histone H4]-lysine20 N-methyltransferase PRDM6: PRDM6 (121494210); [histone H3]-lysine9 N-methyltransferase: PRDM16 (121499519).

Name of this pathway: Metabolic pathways - Vulpes lagopus (Arctic fox)
KEGG pathway vlg01100
